Metabolic pathways - Arvicanthis niloticus (African grass rat) (part 4 of 14)
KEGG pathway anu01100
Organism: Arvicanthis niloticus (African grass rat) (Eukaryotes > Animals > Mammals > Rodents)
Genes are placed on KEGG's reference pathway by orthology. The organism may not use every step.

[Pyrimidine degradation, uracil => beta-alanine, thymine => 3-aminoisobutanoate (module M00046, complete in this genome)]
(1) Uracil <=> 5,6-Dihydrouracil. 5,6-Dihydrouracil + NADP+ <=> Uracil + NADPH + H+ (R00978, EC 1.3.1.2). Catalysed by dihydropyrimidine dehydrogenase (NADP+): Dpyd (117707855).
(2) 5,6-Dihydrouracil <=> 3-Ureidopropionate. 5,6-Dihydrouracil + H2O <=> 3-Ureidopropionate (R02269, EC 3.5.2.2). Catalysed by dihydropyrimidinase: Dpys (117718657).
(3) 3-Ureidopropionate <=> beta-Alanine. 3-Ureidopropionate + H2O <=> beta-Alanine + CO2 + Ammonia (R00905, EC 3.5.1.6). Catalysed by beta-ureidopropionase: Upb1 (117724453).
(4) New starting compound: Thymine <=> (R)-5,6-Dihydrothymine. (R)-5,6-Dihydrothymine + NADP+ <=> Thymine + NADPH + H+ (R01415, EC 1.3.1.2). Catalysed by dihydropyrimidine dehydrogenase (NADP+): Dpyd.
(5) (R)-5,6-Dihydrothymine <=> (R)-3-Ureidoisobutyrate. (R)-5,6-Dihydrothymine + H2O <=> (R)-3-Ureidoisobutyrate (R03055, EC 3.5.2.2). Catalysed by dihydropyrimidinase: Dpys.
(6) (R)-3-Ureidoisobutyrate <=> (R)-3-Amino-2-methylpropanoate. (R)-3-Ureidoisobutyrate + H2O <=> (R)-3-Amino-2-methylpropanoate + CO2 + Ammonia (R04666, EC 3.5.1.6). Catalysed by beta-ureidopropionase: Upb1.

[O-glycan biosynthesis, mucin type core (module M00056, complete in this genome)]
(1) [Protein]-L-serine + UDP-N-acetyl-D-galactosamine <=> Tn antigen. UDP-N-acetyl-D-galactosamine + [Protein]-L-serine <=> UDP + Tn antigen (R05907, EC 2.4.1.41). Catalysed by polypeptide N-acetylgalactosaminyltransferase: 117696821, Galnt16 (117697376), Galnt9 (117697655), Galnt17 (117697963), Galnt3 (117703066), Galnt13 (117703507), Galnt5 (117703791), Galnt15 (117705872), Galnt12 (117708168), Galnt10 (117710452), Galnt18 (117716133), Galnt14 (117717298), Galnt6 (117719375), Galnt1 (117719668), Galnt11 (117720402), Galntl5 (117720736), Galnt7 (117721662), Galntl6 (117721883), Galnt2 (117723030), Galnt4 (143436127), Galnt16 (143437038), Galnt9 (143437537), Galnt17 (143437859).
(2) Tn antigen <=> Thomsen-Friedenreich antigen. UDP-D-galactose + Tn antigen <=> UDP + Thomsen-Friedenreich antigen (R05908, EC 2.4.1.122). Catalysed by glycoprotein-N-acetylgalactosamine 3-beta-galactosyltransferase: C1galt1 (117720557); C1GALT1-specific chaperone 1: C1galt1c1 (117694306), 117713177.
(3) Thomsen-Friedenreich antigen <=> (Gal)1 (GalNAc)1 (GlcNAc)1 (Ser/Thr)1. UDP-N-acetyl-D-glucosamine + Thomsen-Friedenreich antigen <=> UDP + G00025 (R05912, EC 2.4.1.102). Catalysed by beta-1,3-galactosyl-O-glycosyl-glycoprotein beta-1,6-N-acetylglucosaminyltransferase: Gcnt1 (117703012); N-acetylglucosaminyltransferase 3, mucin type: Gcnt3 (117699632), Gcnt3 (143439724); beta-1,6-N-acetylglucosaminyltransferase 4: Gcnt4 (143440423).
(4) From the product of step 1: Tn antigen <=> (GalNAc)1 (GlcNAc)1 (Ser/Thr)1. UDP-N-acetyl-D-glucosamine + Tn antigen <=> UDP + G00028 (R05909, EC 2.4.1.147). Catalysed by acetylgalactosaminyl-O-glycosyl-glycoprotein beta-1,3-N-acetylglucosaminyltransferase: B3gnt6 (117703292).
(5) (GalNAc)1 (GlcNAc)1 (Ser/Thr)1 <=> (GalNAc)1 (GlcNAc)2 (Ser/Thr)1. UDP-N-acetyl-D-glucosamine + G00028 <=> UDP + G00029 (R05915, EC 2.4.1.148). Catalysed by N-acetylglucosaminyltransferase 3, mucin type: Gcnt3.
(6) From the product of step 1: Tn antigen <=> (GalNAc)1 (GlcNAc)1 (Ser/Thr)1. UDP-N-acetyl-D-glucosamine + Tn antigen <=> UDP + G00031 (R05910, EC 2.4.1.102). Catalysed by beta-1,3-galactosyl-O-glycosyl-glycoprotein beta-1,6-N-acetylglucosaminyltransferase: Gcnt1.

[Tyrosine degradation, tyrosine => homogentisate (module M00044, complete in this genome)]
(1) L-Tyrosine <=> 3-(4-Hydroxyphenyl)pyruvate. L-Tyrosine + 2-Oxoglutarate <=> 3-(4-Hydroxyphenyl)pyruvate + L-Glutamate (R00734, EC 2.6.1.1, 2.6.1.5). Catalysed by tyrosine aminotransferase: Tat; aspartate aminotransferase, cytoplasmic: 117694632, Got1 (117718544), Got1l1 (117722008); aspartate aminotransferase, mitochondrial: Got2 (117723196). Alternatively: L-Tyrosine + H2O + Oxygen <=> 3-(4-Hydroxyphenyl)pyruvate + Ammonia + Hydrogen peroxide (R00729, EC 1.4.3.2). Catalysed by L-amino-acid oxidase: Il4i1 (117703601), 117709387, 117711952.
(2) 3-(4-Hydroxyphenyl)pyruvate <=> Homogentisate. 3-(4-Hydroxyphenyl)pyruvate + Oxygen <=> Homogentisate + CO2 (R02521, EC 1.13.11.27). Catalysed by 4-hydroxyphenylpyruvate dioxygenase: Hpd (117698260), Hpd (143437758).
(3) Homogentisate <=> 4-Maleylacetoacetate. Homogentisate + Oxygen <=> 4-Maleylacetoacetate (R02519, EC 1.13.11.5). Catalysed by homogentisate 1,2-dioxygenase: Hgd (117717903).
(4) 4-Maleylacetoacetate <=> 4-Fumarylacetoacetate (R03181, EC 5.2.1.2). Catalysed by maleylacetoacetate isomerase: Gstz1 (117697176), Gstz1 (143436925).
(5) 4-Fumarylacetoacetate <=> Acetoacetate + Fumarate. Acetoacetate + Fumarate <=> 4-Fumarylacetoacetate + H2O (R01364, EC 3.7.1.2). Catalysed by fumarylacetoacetase: Fah (117698227).

[Pyrimidine deoxyribonucleotide biosynthesis, UDP => dTTP (module M00938, complete in this genome)]
(1) UDP <=> dUDP. Reaction R02018 (Rrm1, Rrm2, Rrm2b), as in step 7 of module M00053.
(2) dUDP <=> dUTP. Reaction R02331 (Nme6, 117701571, Nme2, Nme1, Nme3, Nme4, Nme7, Ak9), as in step 8 of module M00053.
(3) dUTP <=> dUMP. dUTP + H2O <=> dUMP + Diphosphate (R02100, EC 3.6.1.23). Catalysed by dUTP diphosphatase: Dut (117704680).
(4) dUMP <=> dTMP. dUMP + 5,10-Methylenetetrahydrofolate <=> Dihydrofolate + dTMP (R02101, EC 2.1.1.45). Catalysed by thymidylate synthase: Tyms (117693728).
(5) dTMP <=> dTDP. ATP + dTMP <=> ADP + dTDP (R02094, EC 2.7.4.9). Catalysed by dTMP kinase: Dtymk (117722206).
(6) dTDP <=> dTTP. ATP + dTDP <=> ADP + dTTP (R02093, EC 2.7.4.6). Catalysed by nucleoside-diphosphate kinase: Nme6, 117701571, Nme2, Nme1, Nme3, Nme4, Nme7; adenylate/nucleoside-diphosphate kinase: Ak9.

[CMP-Neu5Ac/Neu5Gc biosynthesis, animals, UDP-GlcNAc => CMP-Neu5Ac => CMP-Neu5Gc (module M00955, complete in this genome)]
(1) UDP-N-acetyl-alpha-D-glucosamine <=> N-Acetyl-D-mannosamine. UDP-N-acetyl-alpha-D-glucosamine + H2O <=> N-Acetyl-D-mannosamine + UDP (R00414, EC 3.2.1.183). Catalysed by bifunctional UDP-N-acetylglucosamine 2-epimerase / N-acetylmannosamine kinase: Gne (117708567).
(2) N-Acetyl-D-mannosamine <=> N-Acetyl-D-mannosamine 6-phosphate. ATP + N-Acetyl-D-mannosamine <=> ADP + N-Acetyl-D-mannosamine 6-phosphate (R02705, EC 2.7.1.60). Catalysed by bifunctional UDP-N-acetylglucosamine 2-epimerase / N-acetylmannosamine kinase: Gne.
(3) N-Acetyl-D-mannosamine 6-phosphate <=> N-Acetylneuraminate 9-phosphate. N-Acetylneuraminate 9-phosphate + Orthophosphate <=> N-Acetyl-D-mannosamine 6-phosphate + Phosphoenolpyruvate + H2O (R04435, EC 2.5.1.56, 2.5.1.57). Catalysed by sialic acid synthase: Nans (117709646).
(4) N-Acetylneuraminate 9-phosphate <=> N-Acetylneuraminate. N-Acetylneuraminate 9-phosphate + H2O <=> N-Acetylneuraminate + Orthophosphate (R01805, EC 3.1.3.29). Catalysed by N-acylneuraminate-9-phosphatase: Nanp (117704331).
(5) N-Acetylneuraminate <=> CMP-N-acetylneuraminate. CTP + N-Acetylneuraminate <=> Diphosphate + CMP-N-acetylneuraminate (R01117, EC 2.7.7.43). Catalysed by N-acylneuraminate/3-deoxy-D-glycero-D-galacto-nononate cytidylyltransferase: Cmas (117715288).
(6) CMP-N-acetylneuraminate <=> CMP-N-glycoloylneuraminate. CMP-N-acetylneuraminate + 2 Ferrocytochrome b5 + Oxygen + 2 H+ <=> CMP-N-glycoloylneuraminate + 2 Ferricytochrome b5 + H2O (R01115, EC 1.14.18.2). Catalysed by CMP-N-acetylneuraminate monooxygenase: 117712754, 117713908.

[C19-Steroid hormone biosynthesis, pregnenolone => testosterone => dihydrotestosterone (module M00976, complete in this genome)]
(1) Pregnenolone <=> 17alpha-Hydroxypregnenolone. Reaction R03783 (Cyp17a1), as in step 1 of module M00977.
(2) 17alpha-Hydroxypregnenolone <=> Dehydroepiandrosterone. Reaction R08517 (Cyp17a1), as in step 2 of module M00110.
(3) Dehydroepiandrosterone <=> Androstenedione. Reaction R01837 (117707219, 117707246, 117707247, 117707273, 117707523), as in step 3 of module M00110.
(4) Androstenedione <=> Testosterone. Testosterone + NAD+ <=> Androstenedione + NADH + H+ (R01836, EC 1.1.1.239, 1.1.1.51). Catalysed by aldo-keto reductase family 1 member C3: 117713832; 17beta-estradiol 17-dehydrogenase / 3alpha(17beta)-hydroxysteroid dehydrogenase (NAD+): Hsd17b2 (117723193); 17beta-estradiol 17-dehydrogenase / all-trans-retinol dehydrogenase (NAD+) / 3alpha(17beta)-hydroxysteroid dehydrogenase (NAD+): 117696662, 143436343; 17beta-estradiol 17-dehydrogenase / 3alpha(17beta)-hydroxysteroid dehydrogenase (NAD+) / 3-oxoacyl-[acyl-carrier protein] reductase alpha subunit: 117702284, Hsd17b8 (117724490). Alternatively: Testosterone + NADP+ <=> Androstenedione + NADPH + H+ (R01838, EC 1.1.1.51, 1.1.1.64). Catalysed by aldo-keto reductase family 1 member C3: 117713832; testosterone 17beta-dehydrogenase (NADP+): Hsd17b3.
(5) Testosterone <=> Dihydrotestosterone. Dihydrotestosterone + NADP+ <=> Testosterone + NADPH + H+ (R02497, EC 1.3.1.22). Catalysed by 3-oxo-5-alpha-steroid 4-dehydrogenase 1: Srd5a1; 3-oxo-5-alpha-steroid 4-dehydrogenase 2: Srd5a2 (117717102); 3-oxo-5-alpha-steroid 4-dehydrogenase 3 / polyprenol reductase: Srd5a3 (117713183).

[C21-Steroid hormone biosynthesis, progesterone => cortisol/cortisone (module M00109, complete in this genome)]
(1) Progesterone <=> 17alpha-Hydroxyprogesterone. Progesterone + [Reduced NADPH---hemoprotein reductase] + Oxygen <=> 17alpha-Hydroxyprogesterone + [Oxidized NADPH---hemoprotein reductase] + H2O (R02211, EC 1.14.14.19). Catalysed by steroid 17alpha-monooxygenase / 17alpha-hydroxyprogesterone deacetylase: Cyp17a1.
(2) 17alpha-Hydroxyprogesterone <=> 11-Deoxycortisol. 17alpha-Hydroxyprogesterone + [Reduced NADPH---hemoprotein reductase] + Oxygen <=> 11-Deoxycortisol + [Oxidized NADPH---hemoprotein reductase] + H2O (R03326, EC 1.14.14.16). Catalysed by steroid 21-monooxygenase: Cyp21a2 (117724586).
(3) 11-Deoxycortisol <=> Cortisol. 11-Deoxycortisol + 2 Reduced ferredoxin + Oxygen + 2 H+ <=> Cortisol + 2 Oxidized ferredoxin + H2O (R02843, EC 1.14.15.4). Catalysed by steroid 11beta-monooxygenase: 117719036, Cyp11b2 (117719092).
(4) Cortisol <=> Cortisone. Cortisol + NAD+ <=> Cortisone + NADH + H+ (R02834, EC 1.1.1.-). Catalysed by corticosteroid 11-beta-dehydrogenase isozyme 2: Hsd11b2 (117723205). Alternatively: Cortisol + NADP+ <=> Cortisone + NADPH + H+ (R02836, EC 1.1.1.146). Catalysed by corticosteroid 11-beta-dehydrogenase isozyme 1: Hsd11b1 (117716265).

[Urea cycle (module M00029, complete in this genome)]
(1) Ammonia <=> Carbamoyl phosphate. 2 ATP + Ammonia + CO2 + H2O <=> 2 ADP + Orthophosphate + Carbamoyl phosphate (R00149, EC 6.3.4.16). Catalysed by carbamoyl-phosphate synthase (ammonia): Cps1 (117705509).
(2) Carbamoyl phosphate + L-Ornithine <=> L-Citrulline. Carbamoyl phosphate + L-Ornithine <=> Orthophosphate + L-Citrulline (R01398, EC 2.1.3.3). Catalysed by ornithine carbamoyltransferase: Otc (117694650).
(3) L-Citrulline + L-Aspartate <=> N-(L-Arginino)succinate. ATP + L-Citrulline + L-Aspartate <=> AMP + Diphosphate + N-(L-Arginino)succinate (R01954, EC 6.3.4.5). Catalysed by argininosuccinate synthase: Ass1 (117703403).
(4) N-(L-Arginino)succinate <=> L-Arginine + Fumarate. N-(L-Arginino)succinate <=> Fumarate + L-Arginine (R01086, EC 4.3.2.1). Catalysed by argininosuccinate lyase: Asl (117698371), Asl (143437847).
(5) L-Arginine <=> L-Ornithine + Urea. L-Arginine + H2O <=> L-Ornithine + Urea (R00551, EC 3.5.3.1). Catalysed by arginase: Arg2 (117697229), Arg1 (117700948), Arg2 (143437055), Arg1 (143440997).

[Guanine ribonucleotide biosynthesis, IMP => GDP,GTP (module M00050, complete in this genome)]
(1) IMP <=> Xanthosine 5'-phosphate. IMP + NAD+ + H2O <=> Xanthosine 5'-phosphate + NADH + H+ (R01130, EC 1.1.1.205). Catalysed by IMP dehydrogenase: Impdh2 (117693339), Impdh1 (117720427).
(2) Xanthosine 5'-phosphate <=> GMP. ATP + Xanthosine 5'-phosphate + Ammonia <=> AMP + Diphosphate + GMP (R01230, EC 6.3.5.2). Catalysed by GMP synthase (glutamine-hydrolysing): Gmps (117707548). Alternatively: ATP + Xanthosine 5'-phosphate + L-Glutamine + H2O <=> AMP + Diphosphate + GMP + L-Glutamate (R01231, EC 6.3.5.2). Catalysed by GMP synthase (glutamine-hydrolysing): Gmps.
(3) GMP <=> GDP. ATP + GMP <=> ADP + GDP (R00332, EC 2.7.4.8). Catalysed by guanylate kinase: Guk1 (117711533).
(4) GDP <=> GTP. ATP + GDP <=> ADP + GTP (R00330, EC 2.7.4.6). Catalysed by nucleoside-diphosphate kinase: Nme6, 117701571, Nme2, Nme1, Nme3, Nme4, Nme7; adenylate/nucleoside-diphosphate kinase: Ak9.

[Pyrimidine ribonucleotide biosynthesis, UMP => UDP/UTP,CDP/CTP (module M00052, complete in this genome)]
(1) UMP <=> UDP. ATP + UMP <=> ADP + UDP (R00158, EC 2.7.4.14). Catalysed by UMP-CMP kinase: Cmpk1 (117709254); UMP-CMP kinase 2, mitochondrial: Cmpk2 (117716884).
(2) UDP <=> UTP. ATP + UDP <=> ADP + UTP (R00156, EC 2.7.4.6). Catalysed by nucleoside-diphosphate kinase: Nme6, 117701571, Nme2, Nme1, Nme3, Nme4, Nme7; adenylate/nucleoside-diphosphate kinase: Ak9.
(3) UTP <=> CTP. ATP + UTP + Ammonia <=> ADP + Orthophosphate + CTP (R00571, EC 6.3.4.2). Catalysed by CTP synthase: Ctps2 (117694876), Ctps1 (117708873). Alternatively: ATP + UTP + L-Glutamine + H2O <=> ADP + Orthophosphate + CTP + L-Glutamate (R00573, EC 6.3.4.2). Catalysed by CTP synthase: Ctps2, Ctps1.
(4) CTP <=> CDP. ATP + CDP <=> ADP + CTP (R00570, EC 2.7.4.6). Catalysed by nucleoside-diphosphate kinase: Nme6, 117701571, Nme2, Nme1, Nme3, Nme4, Nme7; adenylate/nucleoside-diphosphate kinase: Ak9.

[C1-unit interconversion, eukaryotes (module M00141, complete in this genome)]
(1) Tetrahydrofolate <=> 5,10-Methylenetetrahydrofolate. 5,10-Methylenetetrahydrofolate + Glycine + H2O <=> Tetrahydrofolate + L-Serine (R00945, EC 2.1.2.1). Catalysed by glycine hydroxymethyltransferase: Shmt2 (117696357), Shmt1 (117710463), Shmt2 (143436312).
(2) 5,10-Methylenetetrahydrofolate <=> 5,10-Methenyltetrahydrofolate. 5,10-Methylenetetrahydrofolate + NADP+ <=> 5,10-Methenyltetrahydrofolate + NADPH (R01220, EC 1.5.1.5). Catalysed by methylenetetrahydrofolate dehydrogenase (NADP+) / methenyltetrahydrofolate cyclohydrolase / formyltetrahydrofolate synthetase: Mthfd1 (117697507), Mthfd1 (143437083). Alternatively: 5,10-Methylenetetrahydrofolate + NAD+ <=> 5,10-Methenyltetrahydrofolate + NADH (R01218, EC 1.5.1.15). Catalysed by methylenetetrahydrofolate dehydrogenase(NAD+) / 5,10-methenyltetrahydrofolate cyclohydrolase: Mthfd2l (117713165), Mthfd2 (117715560).
(3) 5,10-Methenyltetrahydrofolate <=> 10-Formyltetrahydrofolate. 5,10-Methenyltetrahydrofolate + H2O <=> 10-Formyltetrahydrofolate + H+ (R01655, EC 3.5.4.9). Catalysed by methylenetetrahydrofolate dehydrogenase (NADP+) / methenyltetrahydrofolate cyclohydrolase / formyltetrahydrofolate synthetase: Mthfd1; methylenetetrahydrofolate dehydrogenase(NAD+) / 5,10-methenyltetrahydrofolate cyclohydrolase: Mthfd2l, Mthfd2.
(4) 10-Formyltetrahydrofolate <=> Tetrahydrofolate. Tetrahydrofolate + Formate + ATP <=> ADP + Orthophosphate + 10-Formyltetrahydrofolate (R00943, EC 6.3.4.3). Catalysed by methylenetetrahydrofolate dehydrogenase (NADP+) / methenyltetrahydrofolate cyclohydrolase / formyltetrahydrofolate synthetase: Mthfd1; monofunctional C1-tetrahydrofolate synthase, mitochondrial: Mthfd1l (117700238), Mthfd1l (143440116).

[Catecholamine biosynthesis, tyrosine => dopamine => noradrenaline => adrenaline (module M00042, complete in this genome)]
(1) L-Tyrosine <=> 3,4-Dihydroxy-L-phenylalanine. L-Tyrosine + Oxygen <=> 3,4-Dihydroxy-L-phenylalanine + H2O (R00731, EC 1.14.18.1). Catalysed by tyrosinase: Tyr (117711951). Alternatively: Tetrahydrobiopterin + L-Tyrosine + Oxygen <=> 3,4-Dihydroxy-L-phenylalanine + Dihydrobiopterin + H2O (R01815, EC 1.14.16.2). Catalysed by tyrosine 3-monooxygenase: Th (117721049).
(2) 3,4-Dihydroxy-L-phenylalanine <=> Dopamine. 3,4-Dihydroxy-L-phenylalanine <=> Dopamine + CO2 (R02080, EC 4.1.1.28). Catalysed by aromatic-L-amino-acid/L-tryptophan decarboxylase: Ddc (117712803).
(3) Dopamine <=> L-Noradrenaline. Dopamine + 2 Ascorbate + Oxygen <=> L-Noradrenaline + 2 Monodehydroascorbate + H2O (R02535, EC 1.14.17.1). Catalysed by dopamine beta-monooxygenase: Dbh (117704073).
(4) L-Noradrenaline <=> L-Adrenaline. S-Adenosyl-L-methionine + L-Noradrenaline <=> S-Adenosyl-L-homocysteine + L-Adrenaline (R02533, EC 2.1.1.28). Catalysed by phenylethanolamine N-methyltransferase: Pnmt (117709922).

[Coenzyme A biosynthesis, pantothenate => CoA (module M00120, complete in this genome)]
(1) Pantothenate <=> D-4'-Phosphopantothenate. ATP + Pantothenate <=> ADP + D-4'-Phosphopantothenate (R03018, EC 2.7.1.33). Catalysed by type II pantothenate kinase: Pank1 (117693656), Pank2 (117702637), Pank3 (117710852).
(2) D-4'-Phosphopantothenate <=> (R)-4'-Phosphopantothenoyl-L-cysteine. ATP + D-4'-Phosphopantothenate + L-Cysteine <=> AMP + Diphosphate + (R)-4'-Phosphopantothenoyl-L-cysteine (R04230, EC 6.3.2.51). Catalysed by phosphopantothenate---cysteine ligase (ATP): Ppcs (117709274).
(3) (R)-4'-Phosphopantothenoyl-L-cysteine <=> Pantetheine 4'-phosphate. (R)-4'-Phosphopantothenoyl-L-cysteine <=> Pantetheine 4'-phosphate + CO2 (R03269, EC 4.1.1.36). Catalysed by phosphopantothenoylcysteine decarboxylase: Ppcdc (143439354).
(4) Pantetheine 4'-phosphate <=> Dephospho-CoA. ATP + Pantetheine 4'-phosphate <=> Diphosphate + Dephospho-CoA (R03035, EC 2.7.7.3). Catalysed by phosphopantetheine adenylyltransferase / dephospho-CoA kinase: Coasy (117710090).
(5) Dephospho-CoA <=> CoA. ATP + Dephospho-CoA <=> ADP + CoA (R00130, EC 2.7.1.24). Catalysed by phosphopantetheine adenylyltransferase / dephospho-CoA kinase: Coasy.

[Sphingosine biosynthesis (module M00099, complete in this genome)]
(1) Palmitoyl-CoA <=> 3-Dehydrosphinganine. Palmitoyl-CoA + L-Serine <=> 3-Dehydrosphinganine + CoA + CO2 (R01281, EC 2.3.1.50). Catalysed by serine palmitoyltransferase: Sptlc2 (117697228), Sptlc3 (117704431), Sptlc1 (117713981), Sptlc2 (143436917).
(2) 3-Dehydrosphinganine <=> Sphinganine. Sphinganine + NADP+ <=> 3-Dehydrosphinganine + NADPH + H+ (R02978, EC 1.1.1.102). Catalysed by 3-dehydrosphinganine reductase: Kdsr (117716119).
(3) Sphinganine <=> Dihydroceramide. Acyl-CoA + Sphinganine <=> CoA + Dihydroceramide (R06517, EC 2.3.1.291, 2.3.1.297, 2.3.1.298, 2.3.1.299). Catalysed by sphingoid base N-stearoyltransferase: Cers1 (117721273); sphingoid base N-palmitoyltransferase: Cers6 (117703402), Cers5 (117718956); very-long-chain ceramide synthase: Cers4 (117697993), Cers2 (117706617), Cers4 (143438135); very-long-chain ceramide synthase / ultra-long-chain ceramide synthase: Cers3 (117711260).
(4) Dihydroceramide <=> N-Acylsphingosine. Dihydroceramide + 2 Ferrocytochrome b5 + Oxygen + 2 H+ <=> N-Acylsphingosine + 2 Ferricytochrome b5 + 2 H2O (R06519, EC 1.14.19.17). Catalysed by sphingolipid 4-desaturase/C4-monooxygenase: 117721382, 117721879, 117721969, 143436792.
(5) N-Acylsphingosine <=> Sphingosine. N-Acylsphingosine + H2O <=> Fatty acid + Sphingosine (R01494, EC 3.5.1.23). Catalysed by alkaline ceramidase: Acer1 (117705490), Acer2 (117709605); acid ceramidase: Asah1 (117721530); neutral ceramidase: Asah2 (117713368).

[N-glycan precursor trimming (module M00073, complete in this genome)]
(1) (Glc)3 (GlcNAc)2 (Man)9 (Asn)1 <=> (Glc)2 (GlcNAc)2 (Man)9 (Asn)1. H2O + G00009 <=> beta-D-Glucose + G00171 (R05979, EC 3.2.1.106). Catalysed by mannosyl-oligosaccharide glucosidase: Mogs (117715496).
(2) (Glc)2 (GlcNAc)2 (Man)9 (Asn)1 <=> (Glc)1 (GlcNAc)2 (Man)9 (Asn)1. H2O + G00171 <=> D-Glucose + G00010 (R05980, EC 3.2.1.207). Catalysed by mannosyl-oligosaccharide alpha-1,3-glucosidase: Ganab (117705415).
(3) (Glc)1 (GlcNAc)2 (Man)9 (Asn)1 <=> (GlcNAc)2 (Man)9 (Asn)1. H2O + G00010 <=> D-Glucose + G00011 (R05981, EC 3.2.1.207). Catalysed by mannosyl-oligosaccharide alpha-1,3-glucosidase: Ganab.
(4) (GlcNAc)2 (Man)9 (Asn)1 <=> (GlcNAc)2 (Man)8 (Asn)1. H2O + G00011 <=> D-Mannose + G10694 (R06722, EC 3.2.1.209). Catalysed by endoplasmic reticulum Man9GlcNAc2 1,2-alpha-mannosidase: Man1b1 (117710801).
(5) (GlcNAc)2 (Man)8 (Asn)1 <=> (GlcNAc)2 (Man)5 (Asn)1. G10694 + 3 H2O <=> G00012 + 3 D-Mannose (R12479, EC 3.2.1.113). Catalysed by mannosyl-oligosaccharide alpha-1,2-mannosidase: Man1a2 (117706667), Man1c1 (117708544), Man1a1 (117724555).

[Keratan sulfate degradation (module M00079, complete in this genome)]
(1) Keratan sulfate <=> (Gal)2 (GlcNAc)2 (S)3. Reaction R07805. No gene is listed for this step.
(2) (Gal)2 (GlcNAc)2 (S)3 <=> (Gal)2 (GlcNAc)2 (S)2. G01945 + H2O <=> G01977 + Sulfate (R07806, EC 3.1.6.4). Catalysed by N-acetylgalactosamine-6-sulfatase: Galns (117722919).
(3) (Gal)2 (GlcNAc)2 (S)2 <=> (Gal)1 (GlcNAc)2 (S)2. G01977 + H2O <=> G13073 + D-Galactose (R07807, EC 3.2.1.23). Catalysed by beta-galactosidase: Glb1 (117693426).
(4) (Gal)1 (GlcNAc)2 (S)2 <=> (Gal)1 (GlcNAc)2 (S)1. G13073 + H2O <=> G13074 + Sulfate (R07808, EC 3.1.6.14). Catalysed by N-acetylglucosamine-6-sulfatase: Gns.
(5) (Gal)1 (GlcNAc)2 (S)1 <=> (Gal)1 (GlcNAc)1 (S)1. G13074 + H2O <=> G01391 + N-Acetyl-D-glucosamine (R07809, EC 3.2.1.52). Catalysed by hexosaminidase: Hexa (117699174), Hexb (117700441), Hexa (143439306), Hexb (143440426).
- Alternative to steps 4-5: (Gal)1 (GlcNAc)2 (S)2 <=> (Gal)1 (GlcNAc)1 (S)1. G13073 + H2O <=> G01391 + N-Acetyl-D-glucosamine 6-sulfate (R07810, EC 3.2.1.52). Catalysed by hexosaminidase: Hexa, Hexb.

[Tetrahydrobiopterin biosynthesis, GTP => BH4 (module M00842, complete in this genome)]
(1) GTP <=> Formamidopyrimidine nucleoside triphosphate. GTP + H2O <=> Formamidopyrimidine nucleoside triphosphate (R00428, EC 3.5.4.16). Catalysed by GTP cyclohydrolase IA: Gch1 (117706172).
(2) Formamidopyrimidine nucleoside triphosphate <=> 2,5-Diaminopyrimidine nucleoside triphosphate. Formamidopyrimidine nucleoside triphosphate + H2O <=> 2,5-Diaminopyrimidine nucleoside triphosphate + Formate (R05046, EC 3.5.4.16). Catalysed by GTP cyclohydrolase IA: Gch1.
(3) 2,5-Diaminopyrimidine nucleoside triphosphate <=> 2,5-Diamino-6-(5'-triphosphoryl-3',4'-trihydroxy-2'-oxopentyl)-amino-4-oxopyrimidine (R05048, EC 3.5.4.16). Catalysed by GTP cyclohydrolase IA: Gch1.
(4) 2,5-Diamino-6-(5'-triphosphoryl-3',4'-trihydroxy-2'-oxopentyl)-amino-4-oxopyrimidine <=> 7,8-Dihydroneopterin 3'-triphosphate. 7,8-Dihydroneopterin 3'-triphosphate + H2O <=> 2,5-Diamino-6-(5'-triphosphoryl-3',4'-trihydroxy-2'-oxopentyl)-amino-4-oxopyrimidine (R04639, EC 3.5.4.16). Catalysed by GTP cyclohydrolase IA: Gch1.
(5) 7,8-Dihydroneopterin 3'-triphosphate <=> 6-Pyruvoyltetrahydropterin. Reaction R04286. No gene is listed for this step.
(6) 6-Pyruvoyltetrahydropterin <=> Tetrahydrobiopterin. Tetrahydrobiopterin + 2 NADP+ <=> 6-Pyruvoyltetrahydropterin + 2 NADPH + 2 H+ (R08208, EC 1.1.1.153). Catalysed by sepiapterin reductase: 117715315, 117715555.

[Molybdenum cofactor biosynthesis, GTP => molybdenum cofactor (module M00880, complete in this genome)]
(1) GTP <=> (8S)-3',8-Cyclo-7,8-dihydroguanosine 5'-triphosphate. GTP + S-Adenosyl-L-methionine + Reduced acceptor <=> (8S)-3',8-Cyclo-7,8-dihydroguanosine 5'-triphosphate + 5'-Deoxyadenosine + L-Methionine + Acceptor (R09394, EC 4.1.99.22). Catalysed by GTP 3',8-cyclase / cyclic pyranopterin monophosphate synthase: Mocs1 (117722677).
(2) (8S)-3',8-Cyclo-7,8-dihydroguanosine 5'-triphosphate <=> Precursor Z. (8S)-3',8-Cyclo-7,8-dihydroguanosine 5'-triphosphate + H2O <=> Precursor Z + Diphosphate (R11372, EC 4.6.1.17). Catalysed by GTP 3',8-cyclase / cyclic pyranopterin monophosphate synthase: Mocs1.
(3) Precursor Z <=> Molybdopterin. Precursor Z + 2 Thiocarboxy-[sulfur-carrier protein] <=> Molybdopterin + 2 Sulfur-carrier protein (R09395, EC 2.8.1.12). Catalysed by molybdopterin synthase catalytic subunit: Mocs2 (117724010).
(4) Molybdopterin <=> Adenylated molybdopterin. ATP + Molybdopterin <=> Diphosphate + Adenylated molybdopterin (R09726, EC 2.7.7.75). Catalysed by gephyrin: Gphn (117697224), Gphn (143437066).
(5) Adenylated molybdopterin <=> Molybdoenzyme molybdenum cofactor. Adenylated molybdopterin + Molybdate <=> Molybdoenzyme molybdenum cofactor + AMP + H2O (R09735, EC 2.10.1.1). Catalysed by gephyrin: Gphn.

[Guanine ribonucleotide degradation, GMP => Urate (module M00959, complete in this genome)]
(1) GMP <=> Guanosine. GMP + H2O <=> Guanosine + Orthophosphate (R01227, EC 3.1.3.5). Catalysed by 5'-nucleotidase: Nt5c2, Nt5c1a, Nt5m, Nt5c, Nt5c1b, 117723670; 5'-nucleotidase: Nt5e.
(2) Guanosine <=> Guanine. Guanosine + Orthophosphate <=> Guanine + alpha-D-Ribose 1-phosphate (R02147, EC 2.4.2.1). Catalysed by purine-nucleoside phosphorylase: Pnp; purine-nucleoside/S-methyl-5'-thioadenosine phosphorylase / adenosine deaminase: Lacc1.
(3) Guanine <=> Xanthine. Guanine + H2O <=> Xanthine + Ammonia (R01676, EC 3.5.4.3). Catalysed by guanine deaminase: Gda (117715259).
(4) Xanthine <=> Urate. Reaction R02103 (Xdh), as in step 7 of module M00958. Alternatively: Reaction R02107 (Xdh), as in step 7 of module M00958.

[Thyroid hormone biosynthesis, tyrosine => triiodothyronine/thyroxine (module M00043, complete in this genome)]
(1) L-Tyrosine <=> 3-Iodo-L-tyrosine. Hydroiodic acid + 3-Iodo-L-tyrosine <=> Iodine + L-Tyrosine (R03539, EC 1.11.1.8). Catalysed by thyroid peroxidase: Tpo (117717370).
(2) 3-Iodo-L-tyrosine <=> 3,5-Diiodo-L-tyrosine. Hydroiodic acid + 3,5-Diiodo-L-tyrosine <=> 3-Iodo-L-tyrosine + Iodine (R03973, EC 1.11.1.8). Catalysed by thyroid peroxidase: Tpo.
(3) 3,5-Diiodo-L-tyrosine <=> Triiodothyronine. 3-Iodo-L-tyrosine + 3,5-Diiodo-L-tyrosine + Hydrogen peroxide <=> Triiodothyronine + Dehydroalanine + 2 H2O (R03953, EC 1.11.1.8). Catalysed by thyroid peroxidase: Tpo.
(4) From the product of step 2: 3,5-Diiodo-L-tyrosine <=> Thyroxine. 2 3,5-Diiodo-L-tyrosine + Hydrogen peroxide <=> Thyroxine + Dehydroalanine + 2 H2O (R03208, EC 1.11.1.8). Catalysed by thyroid peroxidase: Tpo.

[Methionine degradation (module M00035, complete in this genome)]
(1) L-Methionine <=> S-Adenosyl-L-methionine. Reaction R00177 (Mat1a, Mat2b, Mat2a), as in step 1 of module M00034.
(2) S-Adenosyl-L-methionine <=> S-Adenosyl-L-homocysteine. S-Adenosyl-L-methionine + DNA cytosine <=> S-Adenosyl-L-homocysteine + 5-Methylcytosine in DNA (R04858, EC 2.1.1.37). Catalysed by DNA (cytosine-5)-methyltransferase 1: 117700787, 117700788, Dnmt1 (117714032), 143440583; DNA (cytosine-5)-methyltransferase 3: 117703248, Dnmt3b (117704277), Dnmt3a (117716805).
(3) S-Adenosyl-L-homocysteine <=> L-Homocysteine. S-Adenosyl-L-homocysteine + H2O <=> Adenosine + L-Homocysteine (R00192, EC 3.13.2.1). Catalysed by adenosylhomocysteinase: Ahcy (117703716), Ahcyl1 (117706690), Ahcyl2 (117720521).
(4) L-Serine + L-Homocysteine <=> L-Cystathionine. L-Serine + L-Homocysteine <=> L-Cystathionine + H2O (R01290, EC 4.2.1.22). Catalysed by cystathionine beta-synthase: Cbs (117724422).

[Adenine ribonucleotide biosynthesis, IMP => ADP,ATP (module M00049, complete in this genome)]
(1) IMP <=> N6-(1,2-Dicarboxyethyl)-AMP. GTP + IMP + L-Aspartate <=> GDP + Orthophosphate + N6-(1,2-Dicarboxyethyl)-AMP (R01135, EC 6.3.4.4). Catalysed by adenylosuccinate synthase: Adss1 (117697537), Adss2 (117721665), Adss1 (143436726).
(2) N6-(1,2-Dicarboxyethyl)-AMP <=> AMP. N6-(1,2-Dicarboxyethyl)-AMP <=> Fumarate + AMP (R01083, EC 4.3.2.2). Catalysed by adenylosuccinate lyase: Adsl.
(3) AMP => ADP. ATP + AMP <=> 2 ADP (R00127, EC 2.7.4.3). Catalysed by adenylate kinase: Ak7 (117697434), Ak8 (117704061), Ak1 (117704205), 117705495, Ak5 (117707707), Ak2 (117709123), Ak4 (117709618), Ak7 (143436804); adenylate kinase: Ak6 (117723750); adenylate/nucleoside-diphosphate kinase: Ak9. Alternatively: Nucleoside triphosphate + AMP <=> NDP + ADP (R00333, EC 2.7.4.10). Catalysed by nucleoside-triphosphate--adenylate kinase: Ak3 (117693648).
(4) ADP <=> ATP. ATP + NDP <=> ADP + Nucleoside triphosphate (R00331, EC 2.7.4.6). Catalysed by nucleoside-diphosphate kinase: Nme6, 117701571, Nme2, Nme1, Nme3, Nme4, Nme7; adenylate/nucleoside-diphosphate kinase: Ak9.

[Inositol phosphate metabolism, PI=> PIP2 => Ins(1,4,5)P3 => Ins(1,3,4,5)P4 (module M00130, complete in this genome)]
(1) 1-Phosphatidyl-D-myo-inositol <=> 1-Phosphatidyl-1D-myo-inositol 4-phosphate. ATP + 1-Phosphatidyl-D-myo-inositol <=> ADP + 1-Phosphatidyl-1D-myo-inositol 4-phosphate (R03361, EC 2.7.1.67). Catalysed by phosphatidylinositol 4-kinase A: Pi4ka (117717963); phosphatidylinositol 4-kinase type 2: Pi4k2a (117710340), Pi4k2b (117713135); phosphatidylinositol 4-kinase B: Pi4kb (117706875).
(2) 1-Phosphatidyl-1D-myo-inositol 4-phosphate <=> 1-Phosphatidyl-D-myo-inositol 4,5-bisphosphate. ATP + 1-Phosphatidyl-1D-myo-inositol 4-phosphate <=> ADP + 1-Phosphatidyl-D-myo-inositol 4,5-bisphosphate (R03469, EC 2.7.1.68). Catalysed by 1-phosphatidylinositol-4-phosphate 5-kinase: Pip5k1c (117696504), Pip5k1a (117706658), Pip5k1b (117711510), Pip5k1c (143435789); phosphatidylinositol-4-phosphate 5-kinase-like protein 1: Pip5kl1 (117703527).
(3) 1-Phosphatidyl-D-myo-inositol 4,5-bisphosphate <=> D-myo-Inositol 1,4,5-trisphosphate. 1-Phosphatidyl-D-myo-inositol 4,5-bisphosphate + H2O <=> D-myo-Inositol 1,4,5-trisphosphate + 1,2-Diacyl-sn-glycerol (R03435, EC 3.1.4.11). Catalysed by phosphatidylinositol phospholipase C, gamma-1: Plcg1 (117703352); phosphatidylinositol phospholipase C, delta: Plcd1 (117693356), Plcd4 (117705062), Plcd3 (117710098); phosphatidylinositol phospholipase C, beta: Plcb4 (117703017), Plcb1 (117703351), Plcb2 (117703529), Plcb3 (117712005); phosphatidylinositol phospholipase C, gamma-2: Plcg2 (117723064); phosphatidylinositol phospholipase C, epsilon: Plce1 (117704993); phosphatidylinositol phospholipase C, zeta: Plcz1 (117715353); phosphatidylinositol phospholipase C, eta: 117702056, Plch1 (117707029), 117708368.
(4) D-myo-Inositol 1,4,5-trisphosphate <=> 1D-myo-Inositol 1,3,4,5-tetrakisphosphate. ATP + D-myo-Inositol 1,4,5-trisphosphate <=> ADP + 1D-myo-Inositol 1,3,4,5-tetrakisphosphate (R03433, EC 2.7.1.127). Catalysed by 1D-myo-inositol-triphosphate 3-kinase: Itpka (117703949), Itpkc (117707520), Itpkb (117721474).

[Inositol phosphate metabolism, Ins(1,3,4,5)P4 => Ins(1,3,4)P3 => myo-inositol (module M00131, complete in this genome)]
(1) 1D-myo-Inositol 1,3,4,5-tetrakisphosphate <=> 1D-myo-Inositol 1,3,4-trisphosphate. 1D-myo-Inositol 1,3,4,5-tetrakisphosphate + H2O <=> 1D-myo-Inositol 1,3,4-trisphosphate + Orthophosphate (R03430, EC 3.1.3.56). Catalysed by inositol polyphosphate 5-phosphatase INPP5A: Inpp5a (117715712); inositol polyphosphate 5-phosphatase INPP5J/K: Inpp5k (117710965), Inpp5j (117713129).
(2) 1D-myo-Inositol 1,3,4-trisphosphate <=> D-myo-Inositol 3,4-bisphosphate. 1D-myo-Inositol 1,3,4-trisphosphate + H2O <=> D-myo-Inositol 3,4-bisphosphate + Orthophosphate (R03427, EC 3.1.3.57). Catalysed by inositol polyphosphate 1-phosphatase: Inpp1 (117706285).
(3) D-myo-Inositol 3,4-bisphosphate <=> 1D-myo-Inositol 3-phosphate. D-myo-Inositol 3,4-bisphosphate + H2O <=> 1D-myo-Inositol 3-phosphate + Orthophosphate (R04372, EC 3.1.3.66). Catalysed by inositol polyphosphate-4-phosphatase: Inpp4a (117722225), Inpp4b (117723009).
(4) 1D-myo-Inositol 3-phosphate <=> myo-Inositol. 1D-myo-Inositol 3-phosphate + H2O <=> myo-Inositol + Orthophosphate (R01187, EC 3.1.3.25). Catalysed by myo-inositol-1(or 4)-monophosphatase: Impa1 (117719121), Impa2 (117719822).

[Glycosaminoglycan biosynthesis, linkage tetrasaccharide (module M00057, complete in this genome)]
(1) [Protein]-L-serine <=> (Xyl)1 (Ser)1. UDP-D-xylose + [Protein]-L-serine <=> UDP + G00154 (R05925, EC 2.4.2.26). Catalysed by protein xylosyltransferase: Xylt1 (117710486), Xylt2 (117711485).
(2) (Xyl)1 (Ser)1 <=> (Gal)1 (Xyl)1 (Ser)1. UDP-D-galactose + G00154 <=> UDP + G00155 (R05926, EC 2.4.1.133). Catalysed by xylosylprotein 4-beta-galactosyltransferase: B4galt7 (117714052).
